AGORA2 Pseudomonas sp HPB0071: Purine catabolism
Organism: Pseudomonas sp HPB0071
8 reactions and 12 genes.
Reactions are grouped by the subsystem they have in other AGORA2 strains.

reaction | equation | compartment | EC | gene rule | PMID
5HISAH: 5-Hydroxyisourate amidohydrolase | 5-Hydroxyisourate + Water <-> 5-Hydroxy-2-oxo-4-ureido-2,5-dihydro-1H-imidazole-5-carboxylate + proton | cytoplasm | - | HMPREF1487_RS21105 | -
ADA: Adenosine Deaminase | Adenosine + Water + proton -> Inosine + Ammonium | cytoplasm | 3.5.4.4 | HMPREF1487_RS04985 | -
AP5AH: Ap5A hydrolase | P1,P5-Bis(5-adenosyl) pentaphosphate + Water -> ADP + ATP + 2 proton | cytoplasm | 3.6.1.61 | HMPREF1487_RS07270 | -
GUAD: Guanine Deaminase | Guanine + Water + proton -> Ammonium + Xanthine | cytoplasm | 3.5.4.3 | HMPREF1487_RS19605 | -
XPPTr: Xanthine phosphoribosyltransferase, reversible | Diphosphate + Xanthosine 5-phosphate <-> 5-Phospho-alpha-D-ribose 1-diphosphate + Xanthine | cytoplasm | 2.4.2.22, 2.4.2.8 | HMPREF1487_RS09710 | -
r0502: Xanthine:NAD+ Oxidoreductase | Water + Nicotinamide adenine dinucleotide + Xanthine -> proton + Nicotinamide adenine dinucleotide - reduced + Urate | cytoplasm | 1.17.1.4 | HMPREF1487_RS22725 or HMPREF1487_RS03490 | -
NTD11: 5-Nucleotidase (IMP) | Water + IMP -> Inosine + hydrogenphosphate | cytoplasm | 3.1.3.5, 3.1.3.99 | HMPREF1487_RS12110 or HMPREF1487_RS23390 or HMPREF1487_RS14460 or HMPREF1487_RS10840 | -
r0119: Guanosine 5-Triphosphate Pyrophosphohydrolase | GTP + Water -> GMP + proton + Diphosphate | cytoplasm | 3.6.1.19 | HMPREF1487_RS14710 | -